De Novo Triacylglycerol Biosynthesis TG(16:0/18:4(6Z,9Z,12Z,15Z)/18:3(6Z,9Z,12Z)) (SMP0018134, PW019009)

Organism: Homo sapiens
Category: Metabolite Pathway / Metabolic

Summary:
A triglyceride (TG, triacylglycerol, TAG, or triacylglyceride) is an ester derived from glycerol and three fatty acids. Triglycerides are the main constituents of body fat in humans and other animals, as well as vegetable fat. They are also present in the blood to enable the bidirectional transference of adipose fat and blood glucose from the liver, and are a major component of human skin oils. (Wikipedia) De novo biosynthesis of triglycerides is also known as the phosphatidic acid pathway, and it is mainly associated with the liver and adipose tissue. All membrane-localized enzymes are coloured dark green in the image. First, dihydroxyacetone phosphate (or glycerone phosphate) from glycolysis is used by the cytosolic enzyme glycerol-3-phosphate dehydrogenase [NAD(+)] to synthesize sn-glycerol 3-phosphate. Second, the mitochondrial outer membrane enzyme glycerol-3-phosphate acyltransferase esterifies an acyl-group to the sn-1 position of sn-glycerol 3-phosphate to form 1-acyl-sn-glycerol 3-phosphate (lysophosphatidic acid or LPA). The next three steps are localized to the endoplasmic reticulum membrane. The enzyme 1-acyl-sn-glycerol-3-phosphate acyltransferase converts LPA into phosphatidic acid (1,2-diacyl-sn-glycerol 3-phosphate) by esterifying an acyl-group to the sn-2 position of the glycerol backbone. Next, magnesium-dependent phosphatidate phosphatase catalyzes the conversion of phosphatidic acid into diacylglycerol. Last, the enzyme diacylglycerol O-acyltransferase synthesizes triacylglycerol from diacylglycerol and a fatty acyl-CoA.

Reactions:
1. NADH + Dihydroxyacetone phosphate + Hydrogen Ion => NAD + Glycerol 3-phosphate; catalyst: Glycerol-3-phosphate dehydrogenase [NAD(+)], cytoplasmic (GPD1)
2. Palmityl-CoA + Glycerol 3-phosphate => Coenzyme A + LPA(16:0/0:0); catalyst: Glycerol-3-phosphate acyltransferase 1, mitochondrial (GPAM)
3. LPA(16:0/0:0) + Stearidonoyl-CoA => Coenzyme A + PA(16:0/18:4(6Z,9Z,12Z,15Z)); catalyst: 1-acyl-sn-glycerol-3-phosphate acyltransferase alpha (AGPAT1)
4. PA(16:0/18:4(6Z,9Z,12Z,15Z)) + Water => DG(16:0/18:4(6Z,9Z,12Z,15Z)/0:0) + Phosphate; catalyst: Phosphatidate phosphatase LPIN1 (LPIN1)
5. DG(16:0/18:4(6Z,9Z,12Z,15Z)/0:0) + gamma-Linolenoyl-CoA => Coenzyme A + TG(16:0/18:4(6Z,9Z,12Z,15Z)/18:3(6Z,9Z,12Z)); catalyst: Diacylglycerol O-acyltransferase 1 (DGAT1)

Linked pathways:
Glycolysis via Dihydroxyacetone phosphate

Proteins:
Glycerol-3-phosphate acyltransferase 1, mitochondrial (GPAM, Q9HCL2); Glycerol-3-phosphate dehydrogenase [NAD(+)], cytoplasmic (GPD1, P21695); 1-acyl-sn-glycerol-3-phosphate acyltransferase alpha (AGPAT1, Q99943); Diacylglycerol O-acyltransferase 1 (DGAT1, O75907); Phosphatidate phosphatase LPIN1 (LPIN1, Q14693)

Metabolites:
Coenzyme A; DG(16:0/18:4(6Z,9Z,12Z,15Z)/0:0); Dihydroxyacetone phosphate; Glycerol 3-phosphate; Hydrogen Ion; LPA(16:0/0:0); NAD; NADH; PA(16:0/18:4(6Z,9Z,12Z,15Z)); Palmityl-CoA; Phosphate; Stearidonoyl-CoA; TG(16:0/18:4(6Z,9Z,12Z,15Z)/18:3(6Z,9Z,12Z)); Water; gamma-Linolenoyl-CoA

References:
PMID 18238778, PMID 21873652, PMID 16214399, PMID 8944226, PMID 24549054, PMID 7772607, PMID 14702039, PMID 17974005